Transport, Inner Membrane in an organism or community that the file does not name
Subsystem of TorientalisShintoku (maureencarey/paradigm), a genome-scale metabolic model of an organism or community that the file does not name. It holds 8 reactions and 3 genes.
The model file names no subsystems; reactions are grouped by the subsystem or pathway that their identifiers have in BiGG, VMH, KEGG or MetaCyc, so a group may be only a fragment of its pathway.

1. Salmochelin S4 transport via ABC system periplasm (SALCHS4abcpp)
   ATP [cytosol] + H2O [cytosol] + Salmochelin-S4 [cytosol] → ADP [cytosol] + H+ [cytosol] + Phosphate [cytosol] + Salmochelin-S4 [periplasm]
   Genes: TOT_010000232-t26_1-p1 or TOT_040000022-t26_1-p1

2. Phosphatidylserine transport via ABC system (n-C14:0, periplasm) (PS140abcpp)
   ATP [cytosol] + H2O [cytosol] + Phosphatidylserine (ditetradecanoyl, n-C14:0) [cytosol] → ADP [cytosol] + H+ [cytosol] + Phosphate [cytosol] + Phosphatidylserine (ditetradecanoyl, n-C14:0) [periplasm]
   Genes: TOT_020000446-t26_1-p1

3. Phosphatidylserine transport via ABC system (n-C18:0, periplasm) (PS180abcpp)
   ATP [cytosol] + H2O [cytosol] + Phosphatidylserine (dioctadecanoyl, n-C18:0) [cytosol] → ADP [cytosol] + H+ [cytosol] + Phosphate [cytosol] + Phosphatidylserine (dioctadecanoyl, n-C18:0) [periplasm]
   Genes: TOT_020000446-t26_1-p1

4. Phosphatidylserine transport via ABC system (n-C14:1, periplasm) (PS141abcpp)
   ATP [cytosol] + H2O [cytosol] + Phosphatidylserine (ditetradec-7-enoyl, n-C14:1) [cytosol] → ADP [cytosol] + H+ [cytosol] + Phosphate [cytosol] + Phosphatidylserine (ditetradec-7-enoyl, n-C14:1) [periplasm]
   Genes: TOT_020000446-t26_1-p1

5. Phosphatidylserine transport via ABC system (n-C16:1, periplasm) (PS161abcpp)
   ATP [cytosol] + H2O [cytosol] + Phosphatidylserine (dihexadec-9-enoyl, n-C16:1) [cytosol] → ADP [cytosol] + H+ [cytosol] + Phosphate [cytosol] + Phosphatidylserine (dihexadec-9-enoyl, n-C16:1) [periplasm]
   Genes: TOT_020000446-t26_1-p1

6. Phosphatidylserine transport via ABC system (n-C12:0, periplasm) (PS120abcpp)
   ATP [cytosol] + H2O [cytosol] + Phosphatidylserine (didodecanoyl, n-C12:0) [cytosol] → ADP [cytosol] + H+ [cytosol] + Phosphate [cytosol] + Phosphatidylserine (didodecanoyl, n-C12:0) [periplasm]
   Genes: TOT_020000446-t26_1-p1

7. Phosphatidylserine transport via ABC system (n-C16:0, periplasm) (PS160abcpp)
   ATP [cytosol] + H2O [cytosol] + Phosphatidylserine (dihexadecanoyl, n-C16:0) [cytosol] → ADP [cytosol] + H+ [cytosol] + Phosphate [cytosol] + Phosphatidylserine (dihexadecanoyl, n-C16:0) [periplasm]
   Genes: TOT_020000446-t26_1-p1

8. Phosphatidylserine transport via ABC system (n-C18:1, periplasm) (PS181abcpp)
   ATP [cytosol] + H2O [cytosol] + Phosphatidylserine (dioctadec-11-enoyl, n-C18:1) [cytosol] → ADP [cytosol] + H+ [cytosol] + Phosphate [cytosol] + Phosphatidylserine (dioctadec-11-enoyl, n-C18:1) [periplasm]
   Genes: TOT_020000446-t26_1-p1